# Carbon metabolism - Brucella anthropi OAB
KEGG pathway oah01200
Organism: Brucella anthropi OAB (Prokaryotes > Bacteria > Alphaproteobacteria > Brucella)
Projected from a reference pathway through KEGG orthologs, so not all of it need apply to this organism.
Class: Pathway map

[Pentose phosphate pathway (Pentose phosphate cycle) (module M00004, complete in this genome)]
Step 1: beta-D-Glucose 6-phosphate => D-Glucono-1,5-lactone 6-phosphate. beta-D-Glucose 6-phosphate + NADP+ <=> D-Glucono-1,5-lactone 6-phosphate + NADPH + H+ (R02736, EC 1.1.1.363, 1.1.1.49). Catalysed by glucose-6-phosphate 1-dehydrogenase: zwf (DR92_4300). Alternatively: beta-D-Glucose 6-phosphate + NAD+ <=> D-Glucono-1,5-lactone 6-phosphate + NADH + H+ (R10907, EC 1.1.1.363). Catalysed by glucose-6-phosphate 1-dehydrogenase: zwf.
Step 2: D-Glucono-1,5-lactone 6-phosphate => 6-Phospho-D-gluconate. D-Glucono-1,5-lactone 6-phosphate + H2O <=> 6-Phospho-D-gluconate (R02035, EC 3.1.1.31). Catalysed by 6-phosphogluconolactonase: pgl (DR92_4299).
Step 3: 6-Phospho-D-gluconate => D-Ribulose 5-phosphate. 6-Phospho-D-gluconate + NADP+ <=> D-Ribulose 5-phosphate + CO2 + NADPH + H+ (R01528, EC 1.1.1.44). Catalysed by 6-phosphogluconate dehydrogenase: gnd (DR92_4016). Alternatively: 6-Phospho-D-gluconate + NAD+ <=> D-Ribulose 5-phosphate + CO2 + NADH + H+ (R10221, EC 1.1.1.343). Catalysed by 6-phosphogluconate dehydrogenase: gnd.
Step 4: D-Ribulose 5-phosphate <=> D-Xylulose 5-phosphate (R01529, EC 5.1.3.1). Catalysed by ribulose-phosphate 3-epimerase: rpe (DR92_1836).
Step 5: From the product of step 3: D-Ribulose 5-phosphate <=> D-Ribose 5-phosphate. D-Ribose 5-phosphate <=> D-Ribulose 5-phosphate (R01056, EC 5.3.1.6). Catalysed by ribose 5-phosphate isomerase A: rpiA (DR92_1585).
Step 6: D-Ribose 5-phosphate + D-Xylulose 5-phosphate <=> Sedoheptulose 7-phosphate + D-Glyceraldehyde 3-phosphate. Sedoheptulose 7-phosphate + D-Glyceraldehyde 3-phosphate <=> D-Ribose 5-phosphate + D-Xylulose 5-phosphate (R01641, EC 2.2.1.1). Catalysed by transketolase: tkt (DR92_3603), DR92_3714, DR92_3715, tkt (DR92_743).
Step 7: Sedoheptulose 7-phosphate + D-Glyceraldehyde 3-phosphate <=> D-Erythrose 4-phosphate + D-Fructose 6-phosphate (R08575, EC 2.2.1.2). Catalysed by transaldolase: fsa (DR92_650).
Step 8: D-Erythrose 4-phosphate + D-Xylulose 5-phosphate <=> D-Fructose 6-phosphate + D-Glyceraldehyde 3-phosphate. D-Fructose 6-phosphate + D-Glyceraldehyde 3-phosphate <=> D-Erythrose 4-phosphate + D-Xylulose 5-phosphate (R01067, EC 2.2.1.1). Catalysed by transketolase: tkt, DR92_3714, DR92_3715.
Step 9: D-Fructose 6-phosphate <=> alpha-D-Glucose 6-phosphate. alpha-D-Glucose 6-phosphate <=> D-Fructose 6-phosphate (R13199, EC 5.3.1.9). Catalysed by glucose-6-phosphate isomerase: DR92_2571.
Step 10: alpha-D-Glucose 6-phosphate <=> beta-D-Glucose 6-phosphate (R02739, EC 5.3.1.9). Catalysed by glucose-6-phosphate isomerase: DR92_2571.

[Citrate cycle (TCA cycle, Krebs cycle) (module M00009, complete in this genome)]
Step 1: Acetyl-CoA + Oxaloacetate <=> Citrate. Citrate + CoA <=> Acetyl-CoA + H2O + Oxaloacetate (R00351, EC 2.3.3.1). Catalysed by citrate synthase: gltA (DR92_1534), DR92_1595, DR92_1596.
Step 2: Citrate => Isocitrate. Citrate <=> cis-Aconitate + H2O (R01325, EC 4.2.1.3). Catalysed by aconitate hydratase: acnA (DR92_142). Then: Isocitrate <=> cis-Aconitate + H2O (R01900, EC 4.2.1.3). Catalysed by aconitate hydratase: acnA. Alternatively: Citrate <=> Isocitrate (R01324, EC 4.2.1.3). Catalysed by aconitate hydratase: acnA.
Step 3: Isocitrate => 2-Oxoglutarate. Isocitrate + NADP+ <=> Oxalosuccinate + NADPH + H+ (R01899, EC 1.1.1.42). Catalysed by isocitrate dehydrogenase: DR92_1484. Then: Oxalosuccinate <=> 2-Oxoglutarate + CO2 (R00268, EC 1.1.1.42). Catalysed by isocitrate dehydrogenase: DR92_1484. Alternatively: Isocitrate + NADP+ <=> 2-Oxoglutarate + CO2 + NADPH + H+ (R00267, EC 1.1.1.42). Catalysed by isocitrate dehydrogenase: DR92_1484.
Step 4: 2-Oxoglutarate + Enzyme N6-(lipoyl)lysine => [Dihydrolipoyllysine-residue succinyltransferase] S-succinyldihydrolipoyllysine. 2-Oxoglutarate + Thiamin diphosphate <=> 3-Carboxy-1-hydroxypropyl-ThPP + CO2 (R00621, EC 1.2.4.2). Catalysed by 2-oxoglutarate dehydrogenase E1 component: sucA (DR92_474). Then: 3-Carboxy-1-hydroxypropyl-ThPP + Enzyme N6-(lipoyl)lysine <=> [Dihydrolipoyllysine-residue succinyltransferase] S-succinyldihydrolipoyllysine + Thiamin diphosphate (R03316, EC 1.2.4.2). Catalysed by 2-oxoglutarate dehydrogenase E1 component: sucA. Alternatively: 2-Oxoglutarate + Enzyme N6-(lipoyl)lysine <=> [Dihydrolipoyllysine-residue succinyltransferase] S-succinyldihydrolipoyllysine + CO2 (R01700, EC 1.2.4.2). Catalysed by 2-oxoglutarate dehydrogenase E1 component: sucA.
Step 5: [Dihydrolipoyllysine-residue succinyltransferase] S-succinyldihydrolipoyllysine => Succinyl-CoA + Enzyme N6-(dihydrolipoyl)lysine. Succinyl-CoA + Enzyme N6-(dihydrolipoyl)lysine <=> CoA + [Dihydrolipoyllysine-residue succinyltransferase] S-succinyldihydrolipoyllysine (R02570, EC 2.3.1.61). Catalysed by 2-oxoglutarate dehydrogenase E2 component (dihydrolipoamide succinyltransferase): sucB (DR92_475).
Step 6: Enzyme N6-(dihydrolipoyl)lysine => Enzyme N6-(lipoyl)lysine. Enzyme N6-(dihydrolipoyl)lysine + NAD+ <=> Enzyme N6-(lipoyl)lysine + NADH + H+ (R07618, EC 1.8.1.4). Catalysed by dihydrolipoyl dehydrogenase: lpdA (DR92_1555), lpdA (DR92_2932), lpdA (DR92_479).
Step 7: Succinyl-CoA <=> Succinate. ATP + Succinate + CoA <=> ADP + Orthophosphate + Succinyl-CoA (R00405, EC 6.2.1.5). Catalysed by succinyl-CoA synthetase alpha subunit: sucD (DR92_473); succinyl-CoA synthetase beta subunit: sucC (DR92_472). Alternatively: Succinyl-CoA + Acetate <=> Acetyl-CoA + Succinate (R10343, EC 2.8.3.18). Catalysed by succinyl-CoA:acetate CoA-transferase: DR92_1641.
Step 8: Succinate <=> Fumarate. Quinone + Succinate <=> Hydroquinone + Fumarate (R02164, EC 1.3.5.1). Catalysed by succinate dehydrogenase flavoprotein subunit: sdhA (DR92_494); succinate dehydrogenase iron-sulfur subunit: DR92_495; succinate dehydrogenase cytochrome b subunit: sdhC (DR92_492); succinate dehydrogenase membrane anchor subunit: sdhD (DR92_493).
Step 9: Fumarate <=> (S)-Malate. (S)-Malate <=> Fumarate + H2O (R01082, EC 4.2.1.2). Catalysed by fumarate hydratase, class I: DR92_1732; fumarate hydratase, class II: fumC (DR92_3481).
Step 10: (S)-Malate <=> Oxaloacetate. (S)-Malate + NAD+ <=> Oxaloacetate + NADH + H+ (R00342, EC 1.1.1.37). Catalysed by malate dehydrogenase: mdh (DR92_471).

[Glycolysis, core module involving three-carbon compounds (module M00002, complete in this genome)]
Step 1: Glycerone phosphate <=> D-Glyceraldehyde 3-phosphate. D-Glyceraldehyde 3-phosphate <=> Glycerone phosphate (R01015, EC 5.3.1.1). Catalysed by triosephosphate isomerase (TIM): tpiA (DR92_1543).
Step 2: D-Glyceraldehyde 3-phosphate <=> 3-Phospho-D-glyceroyl phosphate. D-Glyceraldehyde 3-phosphate + Orthophosphate + NAD+ <=> 3-Phospho-D-glyceroyl phosphate + NADH + H+ (R01061, EC 1.2.1.12). Catalysed by glyceraldehyde 3-phosphate dehydrogenase (phosphorylating): gap (DR92_742).
Step 3: 3-Phospho-D-glyceroyl phosphate <=> 3-Phospho-D-glycerate. ATP + 3-Phospho-D-glycerate <=> ADP + 3-Phospho-D-glyceroyl phosphate (R01512, EC 2.7.2.3). Catalysed by phosphoglycerate kinase: DR92_740.
Step 4: 3-Phospho-D-glycerate <=> 2-Phospho-D-glycerate. 2-Phospho-D-glycerate <=> 3-Phospho-D-glycerate (R01518, EC 5.4.2.11). Catalysed by 2,3-bisphosphoglycerate-dependent phosphoglycerate mutase: gpm1 (DR92_893).
Step 5: 2-Phospho-D-glycerate <=> Phosphoenolpyruvate. 2-Phospho-D-glycerate <=> Phosphoenolpyruvate + H2O (R00658, EC 4.2.1.11). Catalysed by enolase 1/2/3: eno (DR92_1548).
Step 6: Phosphoenolpyruvate => Pyruvate. ATP + Pyruvate <=> ADP + Phosphoenolpyruvate (R00200, EC 2.7.1.40). Catalysed by pyruvate kinase: pyk (DR92_718).

[Glyoxylate cycle (module M00012, complete in this genome)]
Step 1: Acetyl-CoA + Oxaloacetate <=> Citrate. Reaction R00351 (gltA, DR92_1595, DR92_1596), as in step 1 of module M00009.
Step 2: Citrate => cis-Aconitate. Reaction R01325 (acnA), as in step 2 of module M00009.
Step 3: cis-Aconitate => Isocitrate. Reaction R01900 (acnA), as in step 2 of module M00009.
Step 4: Isocitrate => Glyoxylate. Isocitrate <=> Succinate + Glyoxylate (R00479, EC 4.1.3.1). Catalysed by isocitrate/methylisocitrate lyase: aceA (DR92_4328).
Step 5: Acetyl-CoA + Glyoxylate <=> (S)-Malate. (S)-Malate + CoA <=> Acetyl-CoA + H2O + Glyoxylate (R00472, EC 2.3.3.9). Catalysed by malate synthase: glcB (DR92_824).
Step 6: (S)-Malate <=> Oxaloacetate. Reaction R00342 (mdh), as in step 10 of module M00009.

[Entner-Doudoroff pathway, glucose-6P => glyceraldehyde-3P + pyruvate (module M00008, complete in this genome)]
Step 1: beta-D-Glucose 6-phosphate => D-Glucono-1,5-lactone 6-phosphate. Reaction R02736 (zwf), as in step 1 of module M00004.
Step 2: D-Glucono-1,5-lactone 6-phosphate => 6-Phospho-D-gluconate. Reaction R02035 (pgl), as in step 2 of module M00004.
Step 3: 6-Phospho-D-gluconate => 2-Dehydro-3-deoxy-6-phospho-D-gluconate. 6-Phospho-D-gluconate <=> 2-Dehydro-3-deoxy-6-phospho-D-gluconate + H2O (R02036, EC 4.2.1.12). Catalysed by phosphogluconate dehydratase: edd (DR92_4298).
Step 4: 2-Dehydro-3-deoxy-6-phospho-D-gluconate <=> D-Glyceraldehyde 3-phosphate + Pyruvate (R05605, EC 4.1.2.14). Catalysed by 2-dehydro-3-deoxyphosphogluconate aldolase / (4S)-4-hydroxy-2-oxoglutarate aldolase: eda (DR92_3992).

[Glycine cleavage system (module M00621, complete in this genome)]
Step 1: Glycine + Lipoylprotein <=> [Protein]-S8-aminomethyldihydrolipoyllysine + CO2 (R03425, EC 1.4.4.2). Catalysed by glycine cleavage system P protein (glycine dehydrogenase): gcvP (DR92_4399).
Step 2: [Protein]-S8-aminomethyldihydrolipoyllysine + Tetrahydrofolate <=> Dihydrolipoylprotein + 5,10-Methylenetetrahydrofolate + Ammonia (R04125, EC 2.1.2.10). Catalysed by glycine cleavage system T protein (aminomethyltransferase): gcvT (DR92_4397).
Step 3: Dihydrolipoylprotein => Lipoylprotein. Dihydrolipoylprotein + NAD+ <=> Lipoylprotein + NADH + H+ (R03815, EC 1.8.1.4). Catalysed by dihydrolipoyl dehydrogenase: lpdA.
Step 4: From the substrate of step 2: Glycine + Tetrahydrofolate => Ammonia + 5,10-Methylenetetrahydrofolate. Glycine + Tetrahydrofolate + NAD+ <=> 5,10-Methylenetetrahydrofolate + Ammonia + CO2 + NADH + H+ (R01221, EC 1.4.1.27). Catalysed by glycine cleavage system P protein (glycine dehydrogenase): gcvP; dihydrolipoyl dehydrogenase: lpdA; glycine cleavage system T protein (aminomethyltransferase): gcvT; glycine cleavage system H protein: gcvH (DR92_4398).

[Serine biosynthesis, glycerate-3P => serine (module M00020, complete in this genome)]
Step 1: 3-Phospho-D-glycerate => 3-Phosphonooxypyruvate. 3-Phospho-D-glycerate + NAD+ <=> 3-Phosphonooxypyruvate + NADH + H+ (R01513, EC 1.1.1.95). Catalysed by D-3-phosphoglycerate dehydrogenase / 2-oxoglutarate reductase: DR92_3399, serA (DR92_782).
Step 2: 3-Phosphonooxypyruvate => O-Phospho-L-serine. O-Phospho-L-serine + 2-Oxoglutarate <=> 3-Phosphonooxypyruvate + L-Glutamate (R04173, EC 2.6.1.52). Catalysed by phosphoserine aminotransferase: DR92_781.
Step 3: O-Phospho-L-serine => L-Serine. O-Phospho-L-serine + H2O <=> L-Serine + Orthophosphate (R00582, EC 3.1.3.3). Catalysed by phosphoserine phosphatase: serB (DR92_1286).

[Propanoyl-CoA metabolism, propanoyl-CoA => succinyl-CoA (module M00741, complete in this genome)]
Step 1: Propanoyl-CoA => (S)-Methylmalonyl-CoA. ATP + Propanoyl-CoA + HCO3- <=> ADP + Orthophosphate + (S)-Methylmalonyl-CoA (R01859, EC 6.4.1.3). Catalysed by propionyl-CoA carboxylase alpha subunit: pccA (DR92_1494); propionyl-CoA carboxylase beta subunit: pccB (DR92_1495).
Step 2: (S)-Methylmalonyl-CoA => (R)-Methylmalonyl-CoA. (R)-Methylmalonyl-CoA <=> (S)-Methylmalonyl-CoA (R02765, EC 5.1.99.1). Catalysed by methylmalonyl-CoA/ethylmalonyl-CoA epimerase: mce (DR92_1868).
Step 3: (R)-Methylmalonyl-CoA <=> Succinyl-CoA (R00833, EC 5.4.99.2). Catalysed by methylmalonyl-CoA mutase: DR92_1493.

[Cysteine biosynthesis, serine => cysteine (module M00021, complete in this genome)]
Step 1: L-Serine => O-Acetyl-L-serine. L-Serine + Acetyl-CoA <=> O-Acetyl-L-serine + CoA (R00586, EC 2.3.1.30). Catalysed by serine O-acetyltransferase: cysE (DR92_1416).
Step 2: O-Acetyl-L-serine + Hydrogen sulfide => L-Cysteine. O-Acetyl-L-serine + Hydrogen sulfide <=> L-Cysteine + Acetate (R00897, EC 2.5.1.47). Catalysed by cysteine synthase: DR92_1635, cysK (DR92_556).

[Phosphate acetyltransferase-acetate kinase pathway, acetyl-CoA => acetate (module M00579, complete in this genome)]
Step 1: Acetyl-CoA <=> Acetyl phosphate. Acetyl-CoA + Orthophosphate <=> CoA + Acetyl phosphate (R00230, EC 2.3.1.8). Catalysed by phosphate acetyltransferase: pta (DR92_2985).
Step 2: Acetyl phosphate <=> Acetate. ATP + Acetate <=> ADP + Acetyl phosphate (R00315, EC 2.7.2.1). Catalysed by acetate kinase: ackA (DR92_4651).

[CAM (Crassulacean acid metabolism), light (module M00169, complete in this genome)]
Step 1: (S)-Malate <=> Pyruvate + CO2. (S)-Malate + NADP+ <=> Pyruvate + CO2 + NADPH + H+ (R00216, EC 1.1.1.40). Catalysed by malate dehydrogenase (oxaloacetate-decarboxylating)(NADP+): dme (DR92_1593), tme (DR92_89).
Step 2: Pyruvate => Phosphoenolpyruvate. ATP + Pyruvate + Orthophosphate <=> AMP + Phosphoenolpyruvate + Diphosphate (R00206, EC 2.7.9.1). Catalysed by pyruvate, orthophosphate dikinase: ppdK (DR92_2255).

[Reductive pentose phosphate cycle (Calvin cycle) (module M00165, partly present)]
Step 1: CO2 + D-Ribulose 1,5-bisphosphate => 3-Phospho-D-glycerate. Reaction R00024. No gene is listed for this step.
Step 2: 3-Phospho-D-glycerate <=> 3-Phospho-D-glyceroyl phosphate. Reaction R01512 (DR92_740), as in step 3 of module M00002.
Step 3: 3-Phospho-D-glyceroyl phosphate <=> D-Glyceraldehyde 3-phosphate. Reaction R01061 (gap), as in step 2 of module M00002.
Step 4: D-Glyceraldehyde 3-phosphate <=> Glycerone phosphate. Reaction R01015 (tpiA), as in step 1 of module M00002.
Step 5: D-Glyceraldehyde 3-phosphate + Glycerone phosphate <=> D-Fructose 1,6-bisphosphate. D-Fructose 1,6-bisphosphate <=> Glycerone phosphate + D-Glyceraldehyde 3-phosphate (R01068, EC 4.1.2.13). Catalysed by fructose-bisphosphate aldolase, class I: fbab (DR92_738); fructose-bisphosphate aldolase, class II: fba (DR92_3601).
Step 6: D-Fructose 1,6-bisphosphate => D-Fructose 6-phosphate. D-Fructose 1,6-bisphosphate + H2O <=> D-Fructose 6-phosphate + Orthophosphate (R00762, EC 3.1.3.11). Catalysed by fructose-1,6-bisphosphatase I: DR92_3602; fructose-1,6-bisphosphatase II / sedoheptulose-1,7-bisphosphatase: glpX (DR92_1409).
Step 7: D-Fructose 6-phosphate + D-Glyceraldehyde 3-phosphate <=> D-Erythrose 4-phosphate + D-Xylulose 5-phosphate. Reaction R01067 (tkt, DR92_3714, DR92_3715), as in step 8 of module M00004.
Step 8: D-Erythrose 4-phosphate + Glycerone phosphate => Sedoheptulose 1,7-bisphosphate. Sedoheptulose 1,7-bisphosphate <=> Glycerone phosphate + D-Erythrose 4-phosphate (R01829, EC 4.1.2.13). Catalysed by fructose-bisphosphate aldolase, class I: fbab; fructose-bisphosphate aldolase, class II: fba.
Step 9: From the product of step 7: D-Erythrose 4-phosphate + D-Fructose 6-phosphate <=> Sedoheptulose 7-phosphate + D-Glyceraldehyde 3-phosphate. Reaction R08575 (fsa), as in step 7 of module M00004.
Step 10: From the product of step 8: Sedoheptulose 1,7-bisphosphate => Sedoheptulose 7-phosphate. Sedoheptulose 1,7-bisphosphate + H2O <=> Sedoheptulose 7-phosphate + Orthophosphate (R01845, EC 3.1.3.11, 3.1.3.37). Catalysed by fructose-1,6-bisphosphatase II / sedoheptulose-1,7-bisphosphatase: glpX.
Step 11: Sedoheptulose 7-phosphate + D-Glyceraldehyde 3-phosphate <=> D-Ribose 5-phosphate + D-Xylulose 5-phosphate. Reaction R01641 (tkt, DR92_3714, DR92_3715), as in step 6 of module M00004.
Step 12: D-Ribose 5-phosphate <=> D-Ribulose 5-phosphate. Reaction R01056 (rpiA), as in step 5 of module M00004.
Step 13: From the product of step 11: D-Xylulose 5-phosphate <=> D-Ribulose 5-phosphate. Reaction R01529 (rpe), as in step 4 of module M00004.
Step 14: D-Ribulose 5-phosphate => D-Ribulose 1,5-bisphosphate. Reaction R01523. No gene is listed for this step.

[Further reactions]
- Acetyl-CoA => Malonyl-CoA. ATP + Acetyl-CoA + HCO3- <=> ADP + Orthophosphate + Malonyl-CoA (R00742, EC 6.4.1.2). Catalysed by acetyl-CoA carboxylase, biotin carboxylase subunit: accC (DR92_1783); acetyl-CoA carboxylase carboxyl transferase subunit alpha: accA (DR92_447); acetyl-CoA carboxylase carboxyl transferase subunit beta: accD (DR92_351); acetyl-CoA carboxylase biotin carboxyl carrier protein: accB (DR92_1782).
- 3-Hydroxypropionyl-CoA => Propenoyl-CoA. 3-Hydroxypropionyl-CoA <=> Propenoyl-CoA + H2O (R03045, EC 4.2.1.17). Catalysed by 3-hydroxyacyl-CoA dehydrogenase / enoyl-CoA hydratase / 3-hydroxybutyryl-CoA epimerase: DR92_4224.
- Crotonoyl-CoA <=> (S)-3-Hydroxybutanoyl-CoA. (S)-3-Hydroxybutanoyl-CoA <=> Crotonoyl-CoA + H2O (R03026, EC 4.2.1.150, 4.2.1.17). Catalysed by short-chain-enoyl-CoA hydratase: DR92_411; 3-hydroxyacyl-CoA dehydrogenase / enoyl-CoA hydratase / 3-hydroxybutyryl-CoA epimerase: DR92_4224.
- (S)-3-Hydroxybutanoyl-CoA <=> Acetoacetyl-CoA. (S)-3-Hydroxybutanoyl-CoA + NAD+ <=> Acetoacetyl-CoA + NADH + H+ (R01975, EC 1.1.1.35). Catalysed by 3-hydroxyacyl-CoA dehydrogenase / enoyl-CoA hydratase / 3-hydroxybutyryl-CoA epimerase: DR92_4224; 3-hydroxyacyl-CoA dehydrogenase: DR92_4236.
- Acetoacetyl-CoA <=> Acetyl-CoA. 2 Acetyl-CoA <=> CoA + Acetoacetyl-CoA (R00238, EC 2.3.1.9). Catalysed by acetyl-CoA C-acetyltransferase: DR92_3396, DR92_4223, phbA (DR92_681).
- (2S)-Ethylmalonyl-CoA <=> (2R)-Ethylmalonyl-CoA (R09979, EC 5.1.99.1). Catalysed by methylmalonyl-CoA/ethylmalonyl-CoA epimerase: mce.
- Pyruvate => Oxaloacetate. ATP + Pyruvate + HCO3- <=> ADP + Orthophosphate + Oxaloacetate (R00344, EC 6.4.1.1). Catalysed by pyruvate carboxylase: pyc (DR92_670).
- alpha-D-Glucose => alpha-D-Glucose 6-phosphate. ATP + alpha-D-Glucose <=> ADP + alpha-D-Glucose 6-phosphate (R01786, EC 2.7.1.2). Catalysed by glucokinase: glk (DR92_896).
- Hydrogen peroxide => Oxygen. 2 Hydrogen peroxide <=> Oxygen + 2 H2O (R00009, EC 1.11.1.6). Catalysed by catalase: katA (DR92_3449), DR92_4484.
- Glycine => L-Serine. 5,10-Methylenetetrahydrofolate + Glycine + H2O <=> Tetrahydrofolate + L-Serine (R00945, EC 2.1.2.1). Catalysed by glycine hydroxymethyltransferase: DR92_1985.
- D-Glycerate => 2-Phospho-D-glycerate. D-Glycerate + ATP <=> 2-Phospho-D-glycerate + ADP (R08572, EC 2.7.1.165). Catalysed by glycerate 2-kinase: DR92_2477.
- Acetate => Acetyl-CoA. ATP + Acetate + CoA <=> AMP + Diphosphate + Acetyl-CoA (R00235, EC 6.2.1.1). Catalysed by acetyl-CoA synthetase: DR92_3394, acs (DR92_642).
- 10-Formyltetrahydrofolate => 5,10-Methenyltetrahydrofolate. 5,10-Methenyltetrahydrofolate + H2O <=> 10-Formyltetrahydrofolate + H+ (R01655, EC 3.5.4.9). Catalysed by methylenetetrahydrofolate dehydrogenase (NADP+) / methenyltetrahydrofolate cyclohydrolase: DR92_4297.
- 5,10-Methenyltetrahydrofolate => 5,10-Methylenetetrahydrofolate. 5,10-Methylenetetrahydrofolate + NADP+ <=> 5,10-Methenyltetrahydrofolate + NADPH (R01220, EC 1.5.1.5). Catalysed by methylenetetrahydrofolate dehydrogenase (NADP+) / methenyltetrahydrofolate cyclohydrolase: DR92_4297.
- 5,10-Methylenetetrahydrofolate => 5-Methyltetrahydrofolate. 5-Methyltetrahydrofolate + NAD+ <=> 5,10-Methylenetetrahydrofolate + NADH + H+ (R07168, EC 1.5.1.54). Catalysed by methylenetetrahydrofolate reductase (NADH): metF (DR92_1206).
- Propanoyl-CoA => Propenoyl-CoA. Electron-transferring flavoprotein + Propanoyl-CoA <=> Reduced electron-transferring flavoprotein + Propenoyl-CoA (R04432, EC 1.3.8.1). Catalysed by butyryl-CoA dehydrogenase: DR92_3397.
- 3-Oxopropanoate => Acetyl-CoA. 3-Oxopropanoate + CoA + NAD+ <=> Acetyl-CoA + CO2 + NADH + H+ (R00705, EC 1.2.1.18, 1.2.1.27). Catalysed by malonate-semialdehyde dehydrogenase (acetylating) / methylmalonate-semialdehyde dehydrogenase: mmsA (DR92_618).
- 3-Oxopropanoate => Acetyl-CoA. 3-Oxopropanoate + CoA + NADP+ <=> Acetyl-CoA + CO2 + NADPH + H+ (R00706, EC 1.2.1.18). Catalysed by malonate-semialdehyde dehydrogenase (acetylating) / methylmalonate-semialdehyde dehydrogenase: mmsA.
- 2-Dehydro-3-deoxy-D-gluconate => 2-Dehydro-3-deoxy-6-phospho-D-gluconate. ATP + 2-Dehydro-3-deoxy-D-gluconate <=> ADP + 2-Dehydro-3-deoxy-6-phospho-D-gluconate (R01541, EC 2.7.1.45). Catalysed by 2-dehydro-3-deoxygluconokinase: DR92_1828.
- Oxaloacetate => Phosphoenolpyruvate. ATP + Oxaloacetate <=> ADP + Phosphoenolpyruvate + CO2 (R00341, EC 4.1.1.49). Catalysed by phosphoenolpyruvate carboxykinase (ATP): pckA (DR92_366).
- D-Ribose 5-phosphate <=> 5-Phospho-alpha-D-ribose 1-diphosphate. ATP + D-Ribose 5-phosphate <=> AMP + 5-Phospho-alpha-D-ribose 1-diphosphate (R01049, EC 2.7.6.1). Catalysed by ribose-phosphate pyrophosphokinase: prs (DR92_1118).
- (Z)-But-2-ene-1,2,3-tricarboxylate <=> (2S,3R)-3-Hydroxybutane-1,2,3-tricarboxylate. (2S,3R)-3-Hydroxybutane-1,2,3-tricarboxylate <=> (Z)-But-2-ene-1,2,3-tricarboxylate + H2O (R04425, EC 4.2.1.99). Catalysed by aconitate hydratase A / 2-methylisocitrate dehydratase: acnA.
- Pyruvate => Acetyl-CoA. Pyruvate + CoA + NAD+ <=> Acetyl-CoA + CO2 + NADH + H+ (R00209, EC 1.2.1.104). Catalysed by pyruvate dehydrogenase E1 component subunit alpha: pdhA (DR92_1551); pyruvate dehydrogenase E1 component subunit beta: DR92_1552; pyruvate dehydrogenase E1 component: DR92_2279; dihydrolipoyl dehydrogenase: lpdA; pyruvate dehydrogenase E2 component (dihydrolipoyllysine-residue acetyltransferase): DR92_1553.
- Butanoyl-CoA => Crotonoyl-CoA. Butanoyl-CoA + FAD <=> FADH2 + Crotonoyl-CoA (R01175, EC 1.3.8.1). Catalysed by butyryl-CoA dehydrogenase: DR92_3397.
- (S)-3-Hydroxybutanoyl-CoA <=> Acetoacetyl-CoA. (S)-3-Hydroxybutanoyl-CoA + NADP+ <=> Acetoacetyl-CoA + NADPH + H+ (R01976, EC 1.1.1.157). Catalysed by 3-hydroxybutyryl-CoA dehydrogenase: DR92_555.
- 2-Oxoglutarate => Succinyl-CoA. 2-Oxoglutarate + CoA + NAD+ <=> Succinyl-CoA + CO2 + NADH + H+ (R08549, EC 1.2.1.105). Catalysed by 2-oxoglutarate dehydrogenase E1 component: sucA; dihydrolipoyl dehydrogenase: lpdA; 2-oxoglutarate dehydrogenase E2 component (dihydrolipoamide succinyltransferase): sucB.
- alpha-D-Glucose 6-phosphate <=> beta-D-Fructose 6-phosphate (R02740, EC 5.3.1.9). Catalysed by glucose-6-phosphate isomerase: DR92_2571.
- L-Serine => Ammonia + Pyruvate. L-Serine <=> Pyruvate + Ammonia (R00220, EC 4.3.1.17, 4.3.1.19). Catalysed by L-serine dehydratase: DR92_1508; threonine dehydratase: ilvA (DR92_1633), eutB (DR92_3017).
- Ammonia => Carbamoyl phosphate. ATP + Ammonia + HCO3- <=> ADP + Carbamoyl phosphate + H2O (R00150, EC 2.7.2.2). Catalysed by carbamate kinase: arcC (DR92_4658).
- Formate => CO2. Formate + NAD+ <=> H+ + CO2 + NADH (R00519, EC 1.17.1.9). Catalysed by formate dehydrogenase major subunit: DR92_3645, DR92_3646; formate dehydrogenase iron-sulfur subunit: fdxH (DR92_3644); formate dehydrogenase subunit gamma: DR92_3643.
- Dimethylamine => Methylamine. Dimethylamine + H2O + Electron-transferring flavoprotein <=> Methylamine + Formaldehyde + Reduced electron-transferring flavoprotein (R01588, EC 1.5.8.1). Catalysed by dimethylamine/trimethylamine dehydrogenase: hdh (DR92_3227).
- Trimethylamine => Dimethylamine. Trimethylamine + H2O + Electron-transferring flavoprotein <=> Dimethylamine + Formaldehyde + Reduced electron-transferring flavoprotein (R02511, EC 1.5.8.2). Catalysed by dimethylamine/trimethylamine dehydrogenase: hdh.
- D-Gluconic acid => 6-Phospho-D-gluconate. ATP + D-Gluconic acid <=> ADP + 6-Phospho-D-gluconate (R01737, EC 2.7.1.12). Catalysed by gluconokinase: DR92_2737.
- Formaldehyde => Formate. S-Formylglutathione + H2O <=> Formate + Glutathione (R00527, EC 3.1.2.12). Catalysed by S-formylglutathione hydrolase: fghA (DR92_106).
- Formaldehyde => Formate. Formaldehyde + NAD+ + H2O <=> Formate + NADH + H+ (R00604, EC 1.2.1.46). Catalysed by glutathione-independent formaldehyde dehydrogenase: fdhA (DR92_3033).
- Formaldehyde => Formate. S-(Hydroxymethyl)glutathione + NAD+ <=> S-Formylglutathione + NADH + H+ (R06983, EC 1.1.1.284). Catalysed by S-(hydroxymethyl)glutathione dehydrogenase / alcohol dehydrogenase: DR92_103.
- Links beta-D-Glucose and D-Glucono-1,5-lactone. beta-D-Glucose + NAD+ <=> D-Glucono-1,5-lactone + NADH + H+ (R01520, EC 1.1.1.47). Catalysed by glucose 1-dehydrogenase: DR92_735.
- D-Glucono-1,5-lactone => D-Gluconic acid. D-Glucono-1,5-lactone + H2O <=> D-Gluconic acid (R01519, EC 3.1.1.17). Catalysed by gluconolactonase: DR92_4348.
- Links beta-D-Glucose and D-Glucono-1,5-lactone. beta-D-Glucose + NADP+ <=> D-Glucono-1,5-lactone + NADPH + H+ (R01521, EC 1.1.1.47). Catalysed by glucose 1-dehydrogenase: DR92_735.

[Modules complete in this genome]
- Serine biosynthesis, glycerate-3P => serine (M00020)
- Cysteine biosynthesis, serine => cysteine (M00021)
- Citrate cycle, first carbon oxidation, oxaloacetate => 2-oxoglutarate (M00010)
- Citrate cycle, second carbon oxidation, 2-oxoglutarate => oxaloacetate (M00011)
- Glyoxylate cycle (M00012)
- Glycolysis, core module involving three-carbon compounds (M00002)
- Pentose phosphate pathway (Pentose phosphate cycle) (M00004)
- PRPP biosynthesis, ribose-5P => PRPP (M00005)
- Pentose phosphate pathway, oxidative phase, glucose-6P => ribulose-5P (M00006)
- Pentose phosphate pathway, non-oxidative phase, fructose-6P => ribose-5P (M00007)
- Entner-Doudoroff pathway, glucose-6P => glyceraldehyde-3P + pyruvate (M00008)
- Citrate cycle (TCA cycle, Krebs cycle) (M00009)
- Propanoyl-CoA metabolism, propanoyl-CoA => succinyl-CoA (M00741)
- Glycine cleavage system (M00621)
- Phosphate acetyltransferase-acetate kinase pathway, acetyl-CoA => acetate (M00579)
- Pyruvate oxidation, pyruvate => acetyl-CoA (M00307)
- CAM (Crassulacean acid metabolism), light (M00169)
